One subsystem of SRR9220281.asm1 (Gibbons-Lab/2021_microbiome_course_data), a genome-scale metabolic model of an organism or community that the file does not name: 19 reactions.
The model file names no subsystems; reactions are grouped by the subsystem or pathway that their identifiers have in BiGG, VMH, KEGG or MetaCyc, so a group may be only a fragment of its pathway.

1. 1,4-alpha-D-glucan transport via diffusion (extracellular to periplasm) irreversible, EC 2.4.1.161
   1,4-alpha-D-glucan [extracellular space] -> 1,4-alpha-D-glucan [periplasm]
   MetaNetX MNXR94694

2. 2 5 diketo D gluconate transport via diffusion  extracellular to periplasm
   2,5-diketo-D-gluconate [extracellular space] <-> 2,5-diketo-D-gluconate [periplasm]

3. Ketogluconate transport via diffusion  extracellular to periplasm
   2-Dehydro-D-gluconate [extracellular space] <-> 2-Dehydro-D-gluconate [periplasm]
   MetaNetX MNXR94791

4. 4 Oxopentanoate transport via diffusion
   4 Oxopentanoate [extracellular space] <-> 4 Oxopentanoate [periplasm]

5. Benzyl alcohol transport via diffusion (extraorganism to periplasm)
   Benzyl alcohol [periplasm] <-> Benzyl alcohol [extracellular space]
   MetaNetX MNXR96361

6. Benzoate transport via diffusion (extracellular to periplasm)
   Benzoate [extracellular space] <-> Benzoate [periplasm]
   Rhea 32811, 32812; MetaNetX MNXR96370

7. Catechol transport via diffusion  extracellular to periplasm
   Catechol [extracellular space] <-> Catechol [periplasm]
   MetaNetX MNXR96459

8. Co transport via diffusion (extracellular to periplasm)
   Carbon monoxide [extracellular space] <-> Carbon monoxide [periplasm]
   Genes: none (spontaneous)
   MetaNetX MNXR96863

9. Ferric-dicitrate transport via ton system (extracellular)
   Fe(III)dicitrate [extracellular space] + H+ [periplasm] -> Fe(III)dicitrate [periplasm] + H+ [cytosol]
   MetaNetX MNXR99509

10. Fe-enterobactin transport via ton system (extracellular)
   Fe-enterobactin [extracellular space] + H+ [periplasm] -> Fe-enterobactin [periplasm] + H+ [cytosol]
   MetaNetX MNXR99549

11. Bicarbonate transport via diffusion (extracellular to periplasm)
   Bicarbonate [extracellular space] <-> Bicarbonate [periplasm]
   Rhea 28695, 28696; MetaNetX MNXR100484

12. Indole 3 acetate transport  exterior
   Indole 3 acetate [periplasm] <-> Indole 3 acetate [extracellular space]

13. MaltoseMaltotriose transport via diffusion (extracellular to periplasm) irreversible
   Maltose [extracellular space] -> Maltose [periplasm]
   Rhea 33171, 33172; MetaNetX MNXR101364

14. Nitrogen exchange, diffusion (extra-organism to periplasm)
   Nitrogen [extracellular space] <-> Nitrogen [periplasm]
   MetaNetX MNXR101799

15. Phenylethanol transport difusion
   Phenylethyl alcohol [extracellular space] <-> Phenylethyl alcohol [periplasm]

16. R 3 Hydroxy acid transport diffusion C100  extracellular to periplasm
   3 hydroxydecanoic acid [periplasm] <-> 3 hydroxydecanoic acid [extracellular space]

17. R 3 Hydroxy acid transport diffusion C101  extracellular to periplasm
   3 Hydroxy 4Z decenic acid [periplasm] <-> 3 Hydroxy 4Z decenic acid [extracellular space]

18. Salmochelin S4 Fe III transport via ton system extracellular
   H+ [periplasm] + Salmochelin-S4-Fe-III [extracellular space] -> H+ [cytosol] + Salmochelin-S4-Fe-III [periplasm]
   MetaNetX MNXR104258

19. Trinitrotoluene transport via diffusion  extracellular to periplasm  irreversible
   2 4 6 Trinitrotoluene [extracellular space] -> 2 4 6 Trinitrotoluene [periplasm]

Subsystem: Transport, Outer Membrane